1630135.4 (emmamglass/ProbioticsAndWomensHealth): Glyoxylate and dicarboxylate metabolism
Organism: Dermabacter vaginalis
8 reactions and 17 genes.
The model file names no subsystems; reactions are grouped by the subsystem or pathway that their identifiers have in BiGG, VMH, KEGG or MetaCyc, so a group may be only a fragment of its pathway.
Gene identifiers with a prefix, such as dva:DAD186_18010, appear to be sequence matches in KEGG and can belong to other species.

- 2 H2O2 -> 2 H2O + O2 in the cytosol. CAT (EC 1.11.1.21, 1.11.1.6), encoded by dva:DAD186_18010.
- NAD + Glycine + Tetrahydrofolate <-> 5-10-Methylenetetrahydrofolate + NADH + CO2 + NH3 in the cytosol. Aminomethyltransferase (EC 1.4.4.2, 1.8.1.4, 2.1.2.10), encoded by dva:DAD186_08270 or dva:DAD186_08280 or dva:DAD186_08260 or naj:B1756_10535 or dva:DAD186_10570 or mac:MA_1652.
- NAD + Formate -> NADH + CO2 in the cytosol. Nad+ Oxidoreductase (EC 1.17.1.9, 1.2.1.2), encoded by malg:MALG_04755 or djj:COP05_07125 or dva:DAD186_07630 or dva:DAD186_07640.
- 2-Phosphoglycolate + H2O -> Phosphate + Glycolate in the cytosol. Phosphoglycolate Phosphatase, Glyoxysomal (EC 3.1.3.18), encoded by cter:A606_04300.
- Glycolate + NADP <-> Glyoxalate + NADPH + H+ in the cytosol. Glyoxylate Reductase (Nadp+) (EC 1.1.1.26, 1.1.1.79), encoded by are:AL755_14445.
- O2 + Glycolate -> H2O2 + Glyoxalate in the cytosol. (S)-2-Hydroxy-Acid Oxidase (EC 1.1.3.15), encoded by prl:BCB70_00490 or bts:Btus_1991.
- Hydroxypyruvate <-> Tartronate semialdehyde in the cytosol. Hydroxypyruvate Aldose-Ketose-Isomerase (EC 5.3.1.22), encoded by psea:WY02_01090.
- (R)-3-Hydroxybutanoyl-CoA <-> H2O + Crotonyl-CoA in the cytosol. (3R)-3-Hydroxybutanoyl-CoA hydro-lyase (EC 4.2.1.55), encoded by gom:D7316_03230.

Genes: dva:DAD186_18010, dva:DAD186_08270, dva:DAD186_08280, dva:DAD186_08260, naj:B1756_10535, dva:DAD186_10570, mac:MA_1652, malg:MALG_04755, djj:COP05_07125, dva:DAD186_07630, dva:DAD186_07640, are:AL755_14445, cter:A606_04300, psea:WY02_01090, gom:D7316_03230, prl:BCB70_00490, bts:Btus_1991